One subsystem of 2015_04_14_model (marichards/methanococcus), a genome-scale metabolic model of an organism or community that the file does not name: 19 reactions and 17 genes.
The model file names no subsystems; reactions are grouped by the subsystem or pathway that their identifiers have in BiGG, VMH, KEGG or MetaCyc, so a group may be only a fragment of its pathway.

1. L-Aspartate:2-oxoglutarate aminotransferase, EC 2.6.1.57, 2.6.1.78
   Oxaloacetate + Pretyrosine <-> L-Aspartate + Prephenate  (cytosol)
   Genes: mmp1072 or mmp1527

2. Prephenate hydro-lyase (decarboxylating), EC 4.2.1.51, 4.2.1.91
   H + Prephenate -> CO2 + H2O + Phenylpyruvate  (cytosol)
   Genes: mmp1528

3. Prephenate:NADP+ oxidoreductase(decarboxylating), EC 1.3.1.13, 1.3.1.43
   NADP + Prephenate -> CO2 + NADPH + p-hydroxyphenylpyruvate  (cytosol)
   Genes: mmp1514

4. Prephenate:NAD+ oxidoreductase(decarboxylating), EC 1.3.1.12, 1.3.1.43, 1.3.1.52
   NAD + Prephenate -> CO2 + NADH + p-hydroxyphenylpyruvate  (cytosol)
   Genes: mmp1514

5. ATP:shikimate 3-phosphotransferase, EC 2.7.1.71
   ATP + Shikimate <-> ADP + 3-phosphoshikimate  (cytosol)
   Genes: mmp0320

6. Phosphoenolpyruvate:3-phosphoshikimate, EC 2.5.1.19
   Phosphoenolpyruvate + 3-phosphoshikimate <-> H + Phosphate + 5-O-1-Carboxyvinyl-3-phosphoshikimate  (cytosol)
   Genes: mmp1205

7. 5-O-(1-Carboxyvinyl)-3-phosphoshikimate phosphate-lyase, EC 4.2.3.5
   5-O-1-Carboxyvinyl-3-phosphoshikimate -> H + Phosphate + Chorismate  (cytosol)
   Genes: mmp1333

8. Chorismate pyruvate-lyase (amino-accepting), EC 4.1.3.27
   NH3 + Chorismate -> H + H2O + Pyruvate + Anthranilate  (cytosol)
   Genes: mmp1006 and mmp1005

9. N-(5-Phospho-D-ribosyl)anthranilate:pyrophosphate, EC 2.4.2.18
   PRPP + Anthranilate -> PPi + N-5-phosphoribosyl-anthranilate  (cytosol)
   Genes: mmp1007

10. N-(5-Phospho-beta-D-ribosyl)anthranilate ketol-isomerase, EC 5.3.1.24
   N-5-phosphoribosyl-anthranilate <-> 1-2-carboxyphenylamino-1-deoxyribulose_5-phosphate  (cytosol)
   Genes: mmp1004

11. 1-(2-Carboxyphenylamino)-1-deoxy-D-ribulose-5-phosphate, EC 4.1.1.48
   H + 1-2-carboxyphenylamino-1-deoxyribulose_5-phosphate -> CO2 + H2O + Indoleglycerol_phosphate  (cytosol)
   Genes: mmp1008

12. (1S,2R)-1-C-(indol-3-yl)glycerol 3-phosphate, EC 4.1.2.8, 4.2.1.20
   Indoleglycerol_phosphate <-> Glyceraldehyde3-phosphate + indol  (cytosol)
   Genes: mmp1002 and mmp1003

13. L-Serine hydro-lyase (adding indoleglycerol-phosphate), EC 4.2.1.20
   L-Serine + indol -> H2O + L-Tryptophan  (cytosol)
   Genes: mmp1002 and mmp1003

14. Chorismate pyruvate-lyase (amino-accepting), EC 4.1.3.27
   L-Glutamine + Chorismate -> H + L-Glutamate + Pyruvate + Anthranilate  (cytosol)
   Genes: mmp1006 and mmp1005

15. Chorismate pyruvatemutase, EC 5.4.99.5
   Chorismate -> Prephenate  (cytosol)

16. Shikimate:NADP+ 5-oxidoreductase, EC 1.1.1.25, 1.1.1.282
   NADP + Shikimate <-> H + NADPH + 3-Dehydroshikimate  (cytosol)
   Genes: mmp0936

17. Phosphoenolpyruvate:D-erythrose-4-phosphate, EC 2.5.1.54, 4.1.2.15
   H2O + Phosphoenolpyruvate + D-Erythrose4-phosphate -> H + DAHP + Phosphate  (cytosol)
   Genes: mmp1528

18. 2-Dehydro-3-deoxy-D-arabino-heptonate 7-phosphate phosphate-lyase, EC 4.2.3.4, 4.6.1.3
   DAHP -> H + 5-Dehydroquinate + Phosphate  (cytosol)
   Genes: mmp0006

19. 3-Dehydroquinate hydro-lyase, EC 4.2.1.10
   5-Dehydroquinate -> H2O + 3-Dehydroshikimate  (cytosol)
   Genes: mmp1394

Genes: mmp0006, mmp1002, mmp1003, mmp1008, mmp1394, mmp1072, mmp1527, mmp1528, mmp1006, mmp1005, mmp1333, mmp1205, mmp1514, mmp0320, mmp1004, mmp0936, mmp1007

Subsystem: Phenylalanine, tyrosine and tryptophan biosynthesis